Valine, leucine and isoleucine degradation in Yersinia pestis bv. Antiqua (strain Angola)
Subsystem of Path2Models BMID000000141610, a genome-scale metabolic model of Yersinia pestis bv. Antiqua (strain Angola). It holds 18 reactions and 15 genes.
The model assigns no subsystems; reactions are grouped by the KEGG pathway of their KEGG reaction, so a group may be only a fragment of its pathway. Arrows are two-way because the pipeline did not curate directions.

1. acetyl-CoA:acetoacetyl-CoA C-acetyltransferase (thioester-hydrolysing, carboxymethyl-forming) (MNXR2982_i), EC 2.3.3.10, 4.1.3.5
   H(+) + CoA + (3S)-3-hydroxy-3-methylglutaryl-CoA(5-) <=> acetoacetyl-CoA(4-) + H2O + acetyl-CoA(4-)  (intracellular)
   Genes: YpAngola_A2969

2. acetyl-CoA:propanoyl-CoA 2-C-acetyltransferase (MNXR342_i), EC 2.3.1.16, 2.3.1.9
   CoA + 2-methylacetoacetyl-CoA(4-) <=> acetyl-CoA(4-) + propionyl-CoA(4-)  (intracellular)
   Genes: YpAngola_A0383 or YpAngola_A1911

3. (S)-Methylmalonate semialdehyde:NAD+ oxidoreductase (CoA-propanoylating) (MNXR3609_i), EC 1.2.1.27
   CoA + NAD(+) + (S)-methylmalonate semialdehyde <=> NADH(2-) + CO(2) + propionyl-CoA(4-)  (intracellular)
   Genes: YpAngola_A1877

4. R07603 (MNXR60447_i), EC 1.2.4.4
   2 H(+) + (S)-3-methyl-2-oxovalerate + Thiamine diphosphate <=> CO(2) + 2-Methyl-1-hydroxybutyl-TPP  (intracellular)
   Genes: YpAngola_A1031 or YpAngola_A3889

5. R07604 (MNXR60448_i), EC 1.2.4.4
   H(+) + [Dihydrolipoyllysine-residue (2-methylpropanoyl)transferase] S-(2-methylbutanoyl)dihydrolipoyllysine + Thiamine diphosphate <=> 2-Methyl-1-hydroxybutyl-TPP + Enzyme N6-(lipoyl)lysine  (intracellular)
   Genes: YpAngola_A1031 or YpAngola_A3889

6. enzyme N6-(dihydrolipoyl)lysine:NAD+ oxidoreductase (MNXR60456_i), EC 1.8.1.4
   H(+) + NADH(2-) + Enzyme N6-(lipoyl)lysine <=> dihydrolipoylprotein + NAD(+)  (intracellular)
   Genes: YpAngola_A1031 or YpAngola_A3889 or YpAngola_A1384 or YpAngola_A1385 or YpAngola_A1033 or YpAngola_A1034

7. (S)-2-methylbutanoyl-CoA:enzyme N6-(dihydrolipoyl)lysine S-(2-methylbutanoyl)transferase (MNXR59455_i), EC 2.3.1.168
   dihydrolipoylprotein + 2-methylbutanoyl-CoA <=> CoA + [Dihydrolipoyllysine-residue (2-methylpropanoyl)transferase] S-(2-methylbutanoyl)dihydrolipoyllysine  (intracellular)
   Genes: YpAngola_A1031 or YpAngola_A3889

8. 3-Hydroxy-2-methylpropanoate:NAD+ oxidoreductase (MNXR2960_i), EC 1.1.1.31, 1.1.1.35
   3-hydroxy-2-isobutyrate + NAD(+) <=> H(+) + NADH(2-) + (S)-methylmalonate semialdehyde  (intracellular)
   Genes: YpAngola_A0382 or YpAngola_A1912

9. (2S,3S)-3-hydroxy-2-methylbutanoyl-CoA:NAD+ oxidoreductase (MNXR2909_i), EC 1.1.1.178, 1.1.1.35
   H(+) + NADH(2-) + 2-methylacetoacetyl-CoA(4-) <=> (2S,3S)-3-hydroxy-2-methylbutanoyl-CoA(4-) + NAD(+)  (intracellular)
   Genes: YpAngola_A0382 or YpAngola_A1912

10. (2S,3S)-3-Hydroxy-2-methylbutanoyl-CoA hydro-liase (MNXR1873_i), EC 4.2.1.17
   H2O + 2-methylbut-2-enoyl-CoA <=> (2S,3S)-3-hydroxy-2-methylbutanoyl-CoA(4-)  (intracellular)
   Genes: YpAngola_A0382 or YpAngola_A1912

11. L-leucine:NAD+ oxidoreductase (deaminating) (MNXR5732_i), EC 1.4.1.9
   H(+) + NADH(2-) + NH4(+) + 4-methyl-2-oxopentanoate <=> L-leucine zwitterion + H2O + NAD(+)  (intracellular)
   Genes: YpAngola_A0484

12. L-Leucine:2-oxoglutarate aminotransferase (MNXR31792_i), EC 2.6.1.42, 2.6.1.6, 2.6.1.67
   4-methyl-2-oxopentanoate + L-glutamate <=> L-leucine zwitterion + 2-oxoglutarate  (intracellular)
   Genes: YpAngola_A0484

13. L-Valine:2-oxoglutarate aminotransferase (MNXR32586_i), EC 2.6.1.42, 2.6.1.6
   3-methyl-2-oxobutanoate + L-glutamate <=> L-valine zwitterion + 2-oxoglutarate  (intracellular)
   Genes: YpAngola_A0484 or YpAngola_A1819 or YpAngola_A3792

14. L-Isoleucine:2-oxoglutarate aminotransferase (MNXR31743_i), EC 2.6.1.42, 2.6.1.67
   2-oxoglutarate + L-isoleucine zwitterion <=> (S)-3-methyl-2-oxovalerate + L-glutamate  (intracellular)
   Genes: YpAngola_A0484

15. L-Isoleucine:oxygen oxidoreductase (deaminating) (MNXR5949_i), EC 1.4.3.2
   H2O + L-isoleucine zwitterion + dioxygen <=> NH4(+) + hydrogen peroxide + (S)-3-methyl-2-oxovalerate  (intracellular)
   Genes: YpAngola_A0484

16. L-Valine:NAD+ oxidoreductase(deaminating) (MNXR14818_i), EC 1.4.1.23, 1.4.1.9
   H(+) + NADH(2-) + NH4(+) + 3-methyl-2-oxobutanoate <=> L-valine zwitterion + H2O + NAD(+)  (intracellular)
   Genes: YpAngola_A0484 or YpAngola_A1819 or YpAngola_A3792

17. 3-Hydroxyisopentyl-CoA hydro-lyase (MNXR5605_i), EC 4.2.1.17
   H2O + 3-methylbut-2-enoyl-CoA <=> 3-hydroxyisovaleryl-CoA  (intracellular)
   Genes: YpAngola_A0382 or YpAngola_A1912

18. (S)-3-Hydroxyisobutyryl-CoA hydro-lyase (MNXR32870_i), EC 4.2.1.17
   H2O + methacrylyl-CoA <=> (S)-3-hydroxyisobutyryl-CoA  (intracellular)
   Genes: YpAngola_A0382 or YpAngola_A1912

Genes: YpAngola_A1031, YpAngola_A3889, YpAngola_A1384, YpAngola_A1385, YpAngola_A1033, YpAngola_A1034, YpAngola_A2969, YpAngola_A0382, YpAngola_A1912, YpAngola_A0484, YpAngola_A1819, YpAngola_A3792, YpAngola_A0383, YpAngola_A1911, YpAngola_A1877